One subsystem of 2702.299 (emmamglass/Gardnerella_Pangenome), a genome-scale metabolic model of Gardnerella vaginalis: 3 reactions and 5 genes.
The model file names no subsystems; reactions are grouped by the subsystem or pathway that their identifiers have in BiGG, VMH, KEGG or MetaCyc, so a group may be only a fragment of its pathway.
Gene identifiers with a prefix, such as lor:AYI71_00265, appear to be sequence matches in KEGG and can belong to other species.

1. Aminomethyltransferase, EC 1.4.4.2, 1.8.1.4, 2.1.2.10
   NAD + Glycine + Tetrahydrofolate <=> NADH + CO2 + NH3 + 5-10-Methylenetetrahydrofolate  (cytosol)
   Genes: lor:AYI71_00265 or lre:Lreu_0634

2. Phosphoglycolate Phosphatase, Glyoxysomal, EC 3.1.3.18
   2-Phosphoglycolate + H2O => Phosphate + Glycolate  (cytosol)
   Genes: lwi:UE46_00685

3. Glycolate dehydrogenase (NAD), EC 1.1.1.26, 1.1.1.29, 1.1.99.14
   NAD + Glycolate <=> Glyoxalate + NADH + H+  (cytosol)
   Genes: lff:LBFF_0171 or mhw:ACT01_07105

Subsystem: Glyoxylate and dicarboxylate metabolism